One subsystem of Salmonella_FBA (paus-5/FBA_with_cobra), a genome-scale metabolic model of Salmonella enterica subsp. enterica serovar Typhimurium str. LT2: 12 reactions and 11 genes.
The model file names no subsystems; reactions are grouped by the subsystem or pathway that their identifiers have in BiGG, VMH, KEGG or MetaCyc, so a group may be only a fragment of its pathway.

reaction | equation | compartment | EC | gene rule | PMID
phosphoribosylpyrophosphate synthetase | ATP + alpha-D-Ribose-5-phosphate → AMP + H + 5-Phospho-alpha-D-ribose-1-diphosphate | cytoplasm | 2.7.6.1 | prsA | -
ATP phosphoribosyltransferase | ATP + 5-Phospho-alpha-D-ribose-1-diphosphate → Diphosphate + 1-5-Phosphoribosyl-ATP | cytoplasm | 2.4.2.17 | hisG | -
phosphoribosyl ATP pyrophosphatase | H2O + 1-5-Phosphoribosyl-ATP → H + Diphosphate + 1-5-Phosphoribosyl-AMP | cytoplasm | 3.6.1.31 | hisI | -
phosphoribosyl AMP cyclohydrolase | H2O + 1-5-Phosphoribosyl-AMP → 1-5-Phosphoribosyl-5-5-phosphoribosylamino-methylideneaminoimidazole-4-carboxamide | cytoplasm | 3.5.4.19 | hisI | -
1 5 phosphoribosyl 5 5 phosphoribosylamino methylideneamino imidazole 4 carboxamide isomerase | 1-5-Phosphoribosyl-5-5-phosphoribosylamino-methylideneaminoimidazole-4-carboxamide ⇌ 5-5-phospho-1-deoxyribulos-1-ylamino-methylideneamino-1-5-phosphoribosyl-imidazole-4-carboxamide | cytoplasm | 5.3.1.16 | hisA | -
Imidazole glycerol 3 phosphate synthase | glutamine + 5-5-phospho-1-deoxyribulos-1-ylamino-methylideneamino-1-5-phosphoribosyl-imidazole-4-carboxamide → 5-Amino-1-5-Phospho-D-ribosyl-imidazole-4-carboxamide + D-erythro-1-Imidazol-4-yl-glycerol-3-phosphate + glutamate + H | cytoplasm | 2.4.2.-, 4.1.3.-, 4.3.2. | hisH and hisF | -
imidazoleglycerol phosphate dehydratase | D-erythro-1-Imidazol-4-yl-glycerol-3-phosphate → H2O + 3-Imidazol-4-yl-2-oxopropyl-phosphate | cytoplasm | 4.2.1.19 | hisB | -
histidinol phosphate transaminase | glutamate + 3-Imidazol-4-yl-2-oxopropyl-phosphate → 2-Oxoglutarate + L-Histidinol-phosphate | cytoplasm | 2.6.1.9 | hisC | -
histidinol phosphatase | H2O + L-Histidinol-phosphate → L-Histidinol + D-ribose-5-phosphate | cytoplasm | 3.1.3.15 | hisB | -
histidinol dehydrogenase | H2O + L-Histidinol + 2 NAD → 3 H + histidine + 2 NADH | cytoplasm | 1.1.1.23 | hisD | -
4 Imidazolone 5 propanoate propionase | 4-Imidazolone-5-propanoate + H2O → N-Formimino-L-glutamate | cytoplasm | - | hutI | -
N Formimino L glutamate formiminohydrolase | H2O + N-Formimino-L-glutamate → Formamide + glutamate | cytoplasm | - | hutG | -

Subsystem: Histidine metabolism